Biosynthesis of secondary metabolites - Brevibacillus composti (part 2 of 2)
KEGG pathway bcop01110
Organism: Brevibacillus composti (Prokaryotes > Bacteria > Bacilli > Brevibacillus)
The steps and any description are KEGG's general ones. This genome's genes are matched to them by orthology.

## Further reactions
- Acetate <=> Acetyl-CoA. ATP + Acetate + CoA <=> AMP + Diphosphate + Acetyl-CoA (R00235, EC 6.2.1.1). Catalysed by acetyl-CoA synthetase: JD108_11475, acsA (JD108_13920).
- Propanoyl-CoA + Acetyl-CoA <=> 2-Methylacetoacetyl-CoA. Propanoyl-CoA + Acetyl-CoA <=> CoA + 2-Methylacetoacetyl-CoA (R00927, EC 2.3.1.16). Catalysed by acetyl-CoA acyltransferase: JD108_04225.
- Malonyl-CoA <=> Dodecanoyl-[acyl-carrier protein]. Malonyl-CoA + Acetyl-CoA <=> Dodecanoyl-[acyl-carrier protein] (R11671). Catalysed by 3-oxoacyl-[acyl-carrier protein] reductase: fabG (JD108_09545), JD108_10255, JD108_11170, JD108_11345; enoyl-[acyl-carrier protein] reductase I: fabI (JD108_07260); [acyl-carrier-protein] S-malonyltransferase: fabD.
- Oxaloacetate <=> Phosphoenolpyruvate. ATP + Oxaloacetate <=> ADP + Phosphoenolpyruvate + CO2 (R00341, EC 4.1.1.49). Catalysed by phosphoenolpyruvate carboxykinase (ATP): pckA (JD108_04390).
- sn-Glycerol 1-phosphate <=> Heptaprenylglyceryl phosphate. sn-Glycerol 1-phosphate + all-trans-Heptaprenyl diphosphate <=> Heptaprenylglyceryl phosphate + Diphosphate (R12699, EC 2.5.1.-). Catalysed by heptaprenylglyceryl phosphate synthase: JD108_03110.
- Heptaprenylglycerol <=> Diacetylheptaprenylglycerol. Heptaprenylglycerol + 2 Acetyl-CoA <=> Diacetylheptaprenylglycerol + 2 CoA (R12701, EC 2.3.1.-). Catalysed by heptaprenylglycerol acetyltransferase: JD108_19825.
- Pyruvate <=> Phosphoenolpyruvate. ATP + Pyruvate <=> ADP + Phosphoenolpyruvate (R00200, EC 2.7.1.40). Catalysed by pyruvate kinase: pyk (JD108_16830).
- Pyruvate <=> Acetyl-CoA. Pyruvate + CoA + NAD+ <=> Acetyl-CoA + CO2 + NADH + H+ (R00209, EC 1.2.1.104). Catalysed by pyruvate dehydrogenase E1 component subunit alpha: pdhA (JD108_10545); pyruvate dehydrogenase E1 component subunit beta: JD108_10550; dihydrolipoyl dehydrogenase: lpdA; pyruvate dehydrogenase E2 component (dihydrolipoyllysine-residue acetyltransferase): JD108_10555.
- Pyruvate <=> Acetyl-CoA. 2 Reduced ferredoxin + Acetyl-CoA + CO2 + 2 H+ <=> 2 Oxidized ferredoxin + Pyruvate + CoA (R01196, EC 1.2.7.11). Catalysed by 2-oxoglutarate/2-oxoacid ferredoxin oxidoreductase subunit alpha: JD108_10325; 2-oxoglutarate/2-oxoacid ferredoxin oxidoreductase subunit beta: JD108_10330.
- 4-Coumarate <=> 4-Hydroxystyrene. 4-Coumarate <=> 4-Hydroxystyrene + CO2 (R02952, EC 4.1.1.102). Catalysed by flavin prenyltransferase: JD108_12425.
- L-Tyrosine <=> 3-(4-Hydroxyphenyl)pyruvate. L-Tyrosine + 2-Oxoglutarate <=> 3-(4-Hydroxyphenyl)pyruvate + L-Glutamate (R00734, EC 2.6.1.9). Catalysed by histidinol-phosphate aminotransferase: JD108_12350.
- Dimethylallyl diphosphate <=> tRNA containing 6-isopentenyladenosine. Dimethylallyl diphosphate + tRNA adenine <=> Diphosphate + tRNA containing 6-isopentenyladenosine (R01122, EC 2.5.1.75). Catalysed by tRNA dimethylallyltransferase: miaA (JD108_10420).
- Dimethylallyl diphosphate <=> 1-Hydroxy-2-methyl-2-butenyl 4-diphosphate. Dimethylallyl diphosphate + 2 Oxidized ferredoxin + H2O <=> 1-Hydroxy-2-methyl-2-butenyl 4-diphosphate + 2 Reduced ferredoxin + 2 H+ (R08210, EC 1.17.7.4). Catalysed by 4-hydroxy-3-methylbut-2-en-1-yl diphosphate reductase: JD108_04140.
- Chorismate <=> 3-[(1-Carboxyvinyl)oxy]benzoate. Chorismate <=> 3-[(1-Carboxyvinyl)oxy]benzoate + H2O (R10666, EC 4.2.1.151). Catalysed by chorismate dehydratase: JD108_12420.
- 3-[(1-Carboxyvinyl)oxy]benzoate <=> 6-Amino-6-deoxyfutalosine. S-Adenosyl-L-methionine + 3-[(1-Carboxyvinyl)oxy]benzoate + H2O <=> 6-Amino-6-deoxyfutalosine + L-Methionine + HCO3- (R10667, EC 2.5.1.120). Catalysed by aminodeoxyfutalosine synthase: mqnE (JD108_05055).
- Dehypoxanthine futalosine <=> Cyclic dehypoxanthine futalosine. Dehypoxanthine futalosine + S-Adenosyl-L-methionine <=> Cyclic dehypoxanthine futalosine + 5'-Deoxyadenosine + L-Methionine (R08588, EC 1.21.98.1). Catalysed by cyclic dehypoxanthinyl futalosine synthase: mqnC (JD108_15885), mqnC (JD108_16415).
- Cyclic dehypoxanthine futalosine <=> 1,4-Dihydroxy-6-naphthoate. Cyclic dehypoxanthine futalosine <=> 1,4-Dihydroxy-6-naphthoate + Glycerone (R08589, EC 4.1.99.29). Catalysed by 5,8-dihydroxy-2-naphthoate synthase: JD108_18560.
- Menaquinone <=> Menaquinol. Menaquinone + H+ + NADH <=> Menaquinol + NAD+ (R02964, EC 1.6.5.2). Catalysed by NAD(P)H dehydrogenase (quinone): wrbA (JD108_00300).
- Futalosine <=> Dehypoxanthine futalosine. Futalosine + H2O <=> Dehypoxanthine futalosine + Hypoxanthine (R08587, EC 3.2.2.26). Catalysed by futalosine hydrolase: JD108_18565.
- Phylloquinol <=> Phylloquinone. Phylloquinone + NADH + H+ <=> Phylloquinol + NAD+ (R03816, EC 1.6.5.2). Catalysed by NAD(P)H dehydrogenase (quinone): wrbA.
- L-Valine <=> 3-Methyl-2-oxobutanoic acid. L-Valine + H2O + NAD+ <=> 3-Methyl-2-oxobutanoic acid + Ammonia + NADH + H+ (R01434, EC 1.4.1.9). Catalysed by leucine dehydrogenase: JD108_13020.
- L-Isoleucine <=> (S)-3-Methyl-2-oxopentanoic acid. L-Isoleucine + NAD+ + H2O <=> (S)-3-Methyl-2-oxopentanoic acid + Ammonia + NADH + H+ (R02196, EC 1.4.1.9). Catalysed by leucine dehydrogenase: JD108_13020.
- 2-Oxoglutarate <=> Succinyl-CoA. 2 Reduced ferredoxin + Succinyl-CoA + CO2 + 2 H+ <=> 2 Oxidized ferredoxin + 2-Oxoglutarate + CoA (R01197, EC 1.2.7.11, 1.2.7.3). Catalysed by 2-oxoglutarate/2-oxoacid ferredoxin oxidoreductase subunit alpha: JD108_10325; 2-oxoglutarate/2-oxoacid ferredoxin oxidoreductase subunit beta: JD108_10330.
- 2-Oxoglutarate <=> Succinyl-CoA. 2-Oxoglutarate + CoA + NAD+ <=> Succinyl-CoA + CO2 + NADH + H+ (R08549, EC 1.2.1.105). Catalysed by dihydrolipoyl dehydrogenase: lpdA.
- L-Glutamate <=> L-Glutamyl 5-phosphate. ATP + L-Glutamate <=> ADP + L-Glutamyl 5-phosphate (R00239, EC 2.7.2.11). Catalysed by glutamate 5-kinase: JD108_04190.
- L-Glutamate <=> N-Acetyl-L-glutamate. Acetyl-CoA + L-Glutamate <=> CoA + N-Acetyl-L-glutamate (R00259, EC 2.3.1.1). Catalysed by amino-acid N-acetyltransferase: JD108_05955.
- N-Acetyl-L-glutamate <=> N-Acetyl-L-glutamate 5-phosphate. ATP + N-Acetyl-L-glutamate <=> ADP + N-Acetyl-L-glutamate 5-phosphate (R02649, EC 2.7.2.8). Catalysed by acetylglutamate kinase: argB (JD108_19965).
- Uroporphyrinogen I <=> Coproporphyrinogen I. Uroporphyrinogen I <=> Coproporphyrinogen I + 4 CO2 (R04972, EC 4.1.1.37). Catalysed by uroporphyrinogen decarboxylase: hemE.
- Coproporphyrinogen III <=> Coproporphyrin III. Coproporphyrinogen III + 3 Oxygen <=> Coproporphyrin III + 3 Hydrogen peroxide (R04178, EC 1.3.3.15). Catalysed by protoporphyrinogen/coproporphyrinogen III oxidase: hemY.
- Heme <=> Heme O. Heme + H2O + trans,trans-Farnesyl diphosphate <=> Heme O + Diphosphate (R07411, EC 2.5.1.141). Catalysed by heme o synthase: cyoE (JD108_18970).
- Heme O <=> Heme A. Heme O + H2O + 2 Acceptor <=> Heme A + 2 Reduced acceptor (R07412, EC 1.17.99.9). Catalysed by heme a synthase: JD108_18965.
- 3-Phospho-D-glycerate <=> 3-Phospho-D-glyceroyl phosphate. ATP + 3-Phospho-D-glycerate <=> ADP + 3-Phospho-D-glyceroyl phosphate (R01512, EC 2.7.2.3). Catalysed by phosphoglycerate kinase: JD108_19585.
- 3-Phospho-D-glycerate <=> 3-Phosphonooxypyruvate. 3-Phospho-D-glycerate + NAD+ <=> 3-Phosphonooxypyruvate + NADH + H+ (R01513, EC 1.1.1.95). Catalysed by D-3-phosphoglycerate dehydrogenase / 2-oxoglutarate reductase: JD108_12730.
- L-Serine <=> Pyruvate. L-Serine <=> Pyruvate + Ammonia (R00220, EC 4.3.1.17, 4.3.1.19). Catalysed by L-serine dehydratase: JD108_06705, sdaAA (JD108_06710), sdaAB (JD108_09245), sdaAA (JD108_09250), JD108_11085; threonine dehydratase: JD108_05600, ilvA (JD108_18485).
- L-Cystathionine <=> L-Cysteine. L-Cystathionine + H2O <=> L-Cysteine + Ammonia + 2-Oxobutanoate (R01001, EC 4.4.1.1). Catalysed by cystathionine gamma-lyase / homocysteine desulfhydrase: JD108_05020.
- L-Homocysteine <=> L-Methionine. 5-Methyltetrahydrofolate + L-Homocysteine <=> Tetrahydrofolate + L-Methionine (R00946, EC 2.1.1.13). Catalysed by 5-methyltetrahydrofolate--homocysteine methyltransferase: metH (JD108_13680); methionine synthase / methylenetetrahydrofolate reductase (NADH): JD108_13675.
- 2-(2'-Methylthio)ethylmalic acid <=> 3-(2'-Methylthio)ethylmalic acid (R08620, EC 4.2.1.170). Catalysed by 3-isopropylmalate/(R)-2-methylmalate dehydratase large subunit: leuC.
- 2-Oxo-5-methylthiopentanoic acid <=> Homomethionine. 2-Oxo-5-methylthiopentanoic acid + L-Amino acid <=> Homomethionine + 2-Oxo acid (R08622, EC 2.6.1.-). Catalysed by branched-chain amino acid aminotransferase: JD108_16745.
- D-Glycerate <=> 2-Phospho-D-glycerate. D-Glycerate + ATP <=> 2-Phospho-D-glycerate + ADP (R08572, EC 2.7.1.165). Catalysed by glycerate 2-kinase: JD108_19110.
- 2-Phospho-D-glycerate <=> Phosphoenolpyruvate. 2-Phospho-D-glycerate <=> Phosphoenolpyruvate + H2O (R00658, EC 4.2.1.11). Catalysed by enolase 1/2/3: eno (JD108_19570).
- 2-Phospho-D-glycerate <=> 3-Phospho-D-glycerate (R01518, EC 5.4.2.12). Catalysed by 2,3-bisphosphoglycerate-independent phosphoglycerate mutase: JD108_19575.
- Ammonia <=> Carbamoyl phosphate. ATP + Ammonia + HCO3- <=> ADP + Carbamoyl phosphate + H2O (R00150, EC 2.7.2.2). Catalysed by carbamate kinase: arcC (JD108_16470).
- Ammonia <=> L-Glutamine. L-Glutamine + H2O <=> L-Glutamate + Ammonia (R00256, EC 3.5.1.2, 6.3.5.5). Catalysed by glutaminase: glsA (JD108_13505); carbamoyl-phosphate synthase large subunit: carB, JD108_19950; carbamoyl-phosphate synthase small subunit: carA, JD108_19955; phosphoribosylformylglycinamidine synthase subunit PurQ / glutaminase: purQ (JD108_02945).
- L-Proline <=> (S)-1-Pyrroline-5-carboxylate. L-Proline + NAD+ <=> (S)-1-Pyrroline-5-carboxylate + NADH + H+ (R01248, EC 1.5.1.2). Catalysed by pyrroline-5-carboxylate reductase: proC (JD108_04180), JD108_18270.
- L-Proline <=> (S)-1-Pyrroline-5-carboxylate. L-Proline + NADP+ <=> (S)-1-Pyrroline-5-carboxylate + NADPH + H+ (R01251, EC 1.5.1.2). Catalysed by pyrroline-5-carboxylate reductase: proC, JD108_18270.
- L-Proline <=> (S)-1-Pyrroline-5-carboxylate. L-Proline + Quinone <=> (S)-1-Pyrroline-5-carboxylate + Hydroquinone (R01253, EC 1.5.5.2). Catalysed by proline dehydrogenase: JD108_18645.
- ATP + Glycerol <=> ADP + sn-Glycerol 3-phosphate (R00847, EC 2.7.1.30). Catalysed by glycerol kinase: glpK (JD108_09005).
- CDP-diacylglycerol <=> Phosphatidylserine. CDP-diacylglycerol + L-Serine <=> CMP + Phosphatidylserine (R01800, EC 2.7.8.8). Catalysed by CDP-diacylglycerol---serine O-phosphatidyltransferase: pssA (JD108_01190).
- Phosphatidylserine <=> Phosphatidylethanolamine. Phosphatidylserine <=> Phosphatidylethanolamine + CO2 (R02055, EC 4.1.1.65). Catalysed by phosphatidylserine decarboxylase: psd (JD108_03180).
- Phosphatidate <=> CDP-diacylglycerol. CTP + Phosphatidate <=> Diphosphate + CDP-diacylglycerol (R01799, EC 2.7.7.41). Catalysed by phosphatidate cytidylyltransferase: JD108_10010.
- Phosphatidate <=> 1-Acyl-sn-glycerol 3-phosphate. Phosphatidate + CoA <=> 1-Acyl-sn-glycerol 3-phosphate + Acyl-CoA (R02241, EC 2.3.1.51). Catalysed by 1-acyl-sn-glycerol-3-phosphate acyltransferase: JD108_12545.
- 1,2-Diacyl-sn-glycerol <=> Phosphatidate. ATP + 1,2-Diacyl-sn-glycerol <=> ADP + Phosphatidate (R02240, EC 2.7.1.107). Catalysed by diacylglycerol kinase (ATP): JD108_14255; diacylglycerol kinase (ATP): JD108_03235.
- ADP <=> ATP. ATP + NDP <=> ADP + Nucleoside triphosphate (R00331, EC 2.7.4.6). Catalysed by nucleoside-diphosphate kinase: ndk (JD108_12410).
- L-Ornithine <=> L-Glutamate 5-semialdehyde. L-Ornithine + 2-Oxoglutarate <=> L-Glutamate 5-semialdehyde + L-Glutamate (R00667, EC 2.6.1.13). Catalysed by ornithine--oxo-acid transaminase: JD108_13520.
- L-Glutamate 5-semialdehyde <=> L-Glutamyl 5-phosphate. L-Glutamate 5-semialdehyde + Orthophosphate + NADP+ <=> L-Glutamyl 5-phosphate + NADPH + H+ (R03313, EC 1.2.1.41). Catalysed by glutamate-5-semialdehyde dehydrogenase: JD108_04185.
- N-Acetyl-L-glutamate 5-semialdehyde <=> N-Acetyl-L-glutamate 5-phosphate. N-Acetyl-L-glutamate 5-semialdehyde + Orthophosphate + NADP+ <=> N-Acetyl-L-glutamate 5-phosphate + NADPH + H+ (R03443, EC 1.2.1.38). Catalysed by N-acetyl-gamma-glutamyl-phosphate reductase: JD108_19970.
- S-Adenosylmethioninamine + Putrescine <=> Spermidine. S-Adenosylmethioninamine + Putrescine <=> 5'-Methylthioadenosine + Spermidine (R01920, EC 2.5.1.16). Catalysed by spermidine synthase: speE (JD108_05880), speE (JD108_20960).
- sn-Glycerol 3-phosphate <=> Glycerone phosphate. sn-Glycerol 3-phosphate + NAD+ <=> Glycerone phosphate + NADH + H+ (R00842, EC 1.1.1.94). Catalysed by glycerol-3-phosphate dehydrogenase (NAD(P)+): JD108_12515.
- sn-Glycerol 3-phosphate <=> Glycerone phosphate. sn-Glycerol 3-phosphate + NADP+ <=> Glycerone phosphate + NADPH + H+ (R00844, EC 1.1.1.94). Catalysed by glycerol-3-phosphate dehydrogenase (NAD(P)+): JD108_12515.
- sn-Glycerol 3-phosphate <=> Glycerone phosphate. sn-Glycerol 3-phosphate + FAD <=> Glycerone phosphate + FADH2 (R00848, EC 1.1.5.3). Catalysed by glycerol-3-phosphate dehydrogenase: JD108_09010.
- sn-Glycerol 3-phosphate <=> 1-Acyl-sn-glycerol 3-phosphate. Acyl phosphate + sn-Glycerol 3-phosphate <=> 1-Acyl-sn-glycerol 3-phosphate + Orthophosphate (R12241, EC 2.3.1.275). Catalysed by acyl phosphate:glycerol-3-phosphate acyltransferase: plsY (JD108_12520).
- D-Ribulose 5-phosphate <=> D-Xylulose 5-phosphate (R01529, EC 5.1.3.1). Catalysed by ribulose-phosphate 3-epimerase: JD108_09160.
- 2-Polyprenyl-6-methoxy-1,4-benzoquinone <=> 2-Polyprenyl-3-methyl-6-methoxy-1,4-benzoquinone. 2-Polyprenyl-6-methoxy-1,4-benzoquinone + S-Adenosyl-L-methionine <=> 2-Polyprenyl-3-methyl-6-methoxy-1,4-benzoquinone + S-Adenosyl-L-homocysteine (R08774). Catalysed by demethylmenaquinone methyltransferase / 2-methoxy-6-polyprenyl-1,4-benzoquinol methylase: JD108_12435.
- D-Fructose 6-phosphate <=> D-Fructose 1,6-bisphosphate. ATP + D-Fructose 6-phosphate <=> ADP + D-Fructose 1,6-bisphosphate (R00756, EC 2.7.1.11). Catalysed by 6-phosphofructokinase 1: pfkA (JD108_16835).
- D-Fructose 1,6-bisphosphate <=> Glycerone phosphate + D-Glyceraldehyde 3-phosphate (R01068, EC 4.1.2.13). Catalysed by fructose-bisphosphate aldolase, class II: fba (JD108_20865).
- D-Glyceraldehyde 3-phosphate <=> Glycerone phosphate (R01015, EC 5.3.1.1). Catalysed by triosephosphate isomerase (TIM): JD108_19580.
- D-Glyceraldehyde 3-phosphate <=> 3-Phospho-D-glyceroyl phosphate. D-Glyceraldehyde 3-phosphate + Orthophosphate + NAD+ <=> 3-Phospho-D-glyceroyl phosphate + NADH + H+ (R01061, EC 1.2.1.12, 1.2.1.59). Catalysed by glyceraldehyde 3-phosphate dehydrogenase (phosphorylating): gap (JD108_19590); glyceraldehyde-3-phosphate dehydrogenase (NAD(P)+) (phosphorylating): JD108_16710.
- D-Glyceraldehyde 3-phosphate <=> 3-Phospho-D-glyceroyl phosphate. D-Glyceraldehyde 3-phosphate + Orthophosphate + NADP+ <=> 3-Phospho-D-glyceroyl phosphate + NADPH + H+ (R01063, EC 1.2.1.59). Catalysed by glyceraldehyde-3-phosphate dehydrogenase (NAD(P)+) (phosphorylating): JD108_16710.
- D-Glyceraldehyde 3-phosphate + D-Fructose 6-phosphate <=> D-Erythrose 4-phosphate + D-Xylulose 5-phosphate. D-Fructose 6-phosphate + D-Glyceraldehyde 3-phosphate <=> D-Erythrose 4-phosphate + D-Xylulose 5-phosphate (R01067, EC 2.2.1.1). Catalysed by transketolase: tkt (JD108_06150).
- D-Glyceraldehyde 3-phosphate + Sedoheptulose 7-phosphate <=> D-Xylulose 5-phosphate + D-Ribose 5-phosphate. Sedoheptulose 7-phosphate + D-Glyceraldehyde 3-phosphate <=> D-Ribose 5-phosphate + D-Xylulose 5-phosphate (R01641, EC 2.2.1.1). Catalysed by transketolase: tkt.
- D-Ribose 5-phosphate <=> 5-Phospho-alpha-D-ribose 1-diphosphate. ATP + D-Ribose 5-phosphate <=> AMP + 5-Phospho-alpha-D-ribose 1-diphosphate (R01049, EC 2.7.6.1). Catalysed by ribose-phosphate pyrophosphokinase: JD108_00670.
- D-Ribose 5-phosphate <=> D-Ribulose 5-phosphate (R01056, EC 5.3.1.6). Catalysed by ribose 5-phosphate isomerase B: rpiB (JD108_20785).
- D-Glyceraldehyde 3-phosphate + Sedoheptulose 7-phosphate <=> D-Erythrose 4-phosphate + D-Fructose 6-phosphate. Sedoheptulose 7-phosphate + D-Glyceraldehyde 3-phosphate <=> D-Erythrose 4-phosphate + D-Fructose 6-phosphate (R08575, EC 2.2.1.2). Catalysed by transaldolase: fsa (JD108_20860).
- D-Fructose 6-phosphate <=> D-Fructose 1,6-bisphosphate. D-Fructose 1,6-bisphosphate + H2O <=> D-Fructose 6-phosphate + Orthophosphate (R00762, EC 3.1.3.11). Catalysed by fructose-1,6-bisphosphatase II: glpX (JD108_04965), glpX (JD108_20850).
- L-2-Aminoadipate <=> 2-Oxoadipate. L-2-Aminoadipate + 2-Oxoglutarate <=> 2-Oxoadipate + L-Glutamate (R01939, EC 2.6.1.39). Catalysed by 2-aminoadipate transaminase: JD108_06445.
- 2-Oxoadipate <=> Glutaryl-CoA. 2-Oxoadipate + CoA + NAD+ <=> Glutaryl-CoA + CO2 + NADH + H+ (R01933, EC 1.2.1.-). Catalysed by dihydrolipoyl dehydrogenase: lpdA.
- Indole <=> L-Tryptophan. L-Serine + Indole <=> L-Tryptophan + H2O (R00674, EC 4.2.1.20). Catalysed by tryptophan synthase alpha chain: JD108_12355; tryptophan synthase beta chain: trpB.
- S-Adenosyl-L-methionine <=> S-Adenosylmethioninamine. S-Adenosyl-L-methionine + H+ <=> S-Adenosylmethioninamine + CO2 (R00178, EC 4.1.1.50). Catalysed by S-adenosylmethionine decarboxylase: speD (JD108_03840), JD108_08280.
- 2,3,4,5-Tetrahydrodipicolinate <=> N-Acetyl-L-2-amino-6-oxopimelate. 2,3,4,5-Tetrahydrodipicolinate + Acetyl-CoA + H2O <=> N-Acetyl-L-2-amino-6-oxopimelate + CoA (R04364, EC 2.3.1.89). Catalysed by tetrahydrodipicolinate N-acetyltransferase: dapD (JD108_08180).
- meso-2,6-Diaminoheptanedioate <=> L-2-Amino-6-oxoheptanedioate. meso-2,6-Diaminoheptanedioate + NADP+ + H2O <=> L-2-Amino-6-oxoheptanedioate + Ammonia + NADPH + H+ (R02755, EC 1.4.1.16). Catalysed by diaminopimelate dehydrogenase: JD108_03830.
- L-Arginine <=> Urea + L-Ornithine. L-Arginine + H2O <=> L-Ornithine + Urea (R00551, EC 3.5.3.1). Catalysed by arginase: rocF (JD108_01650).
- Urea <=> Urea-1-carboxylate. ATP + Urea + HCO3- <=> ADP + Orthophosphate + Urea-1-carboxylate (R00774, EC 6.3.4.6). Catalysed by urea/guanidine carboxylase: JD108_11550.
- L-Arginine <=> Agmatine. L-Arginine <=> Agmatine + CO2 (R00566, EC 4.1.1.19). Catalysed by arginine decarboxylase: JD108_08250.
- Agmatine <=> Putrescine. Agmatine + H2O <=> Putrescine + Urea (R01157, EC 3.5.3.11). Catalysed by agmatinase: speB (JD108_05515), speB (JD108_20955).
- Propanoyl-CoA <=> (S)-Methylmalonyl-CoA. ATP + Propanoyl-CoA + HCO3- <=> ADP + Orthophosphate + (S)-Methylmalonyl-CoA (R01859, EC 6.4.1.3). Catalysed by propionyl-CoA carboxylase beta subunit: JD108_12980.
- Prephenate <=> 3-(4-Hydroxyphenyl)pyruvate. Prephenate + NAD+ <=> 3-(4-Hydroxyphenyl)pyruvate + CO2 + NADH + H+ (R01728, EC 1.3.1.12). Catalysed by prephenate dehydrogenase: JD108_12345.
- Isocitrate <=> Oxalosuccinate. Isocitrate + NADP+ <=> Oxalosuccinate + NADPH + H+ (R01899, EC 1.1.1.42). Catalysed by isocitrate dehydrogenase: icd (JD108_16800).
- Oxalosuccinate <=> 2-Oxoglutarate. Oxalosuccinate <=> 2-Oxoglutarate + CO2 (R00268, EC 1.1.1.42). Catalysed by isocitrate dehydrogenase: icd.
- (S)-Malate <=> Oxaloacetate. (S)-Malate + Quinone <=> Oxaloacetate + Hydroquinone (R00361, EC 1.1.5.4). Catalysed by malate dehydrogenase (quinone): JD108_10735.
- (S)-Malate <=> Fumarate. (S)-Malate <=> Fumarate + H2O (R01082, EC 4.2.1.2). Catalysed by fumarate hydratase, class I: JD108_13770; fumarate hydratase subunit alpha: JD108_17190; fumarate hydratase subunit beta: JD108_17185; fumarate hydratase, class II: JD108_17105.
- D-Glucose 1-phosphate <=> alpha-D-Glucose 6-phosphate (R00959, EC 5.4.2.2). Catalysed by phosphoglucomutase: JD108_11610.
- alpha-D-Glucose 6-phosphate <=> beta-D-Glucose 6-phosphate (R02739, EC 5.3.1.9). Catalysed by glucose-6-phosphate isomerase: JD108_18775.
- alpha-D-Glucose 6-phosphate <=> beta-D-Fructose 6-phosphate (R02740, EC 5.3.1.9). Catalysed by glucose-6-phosphate isomerase: JD108_18775.
- alpha-D-Glucose 6-phosphate <=> D-Fructose 6-phosphate (R13199, EC 5.3.1.9). Catalysed by glucose-6-phosphate isomerase: JD108_18775.
- D-Glucose 1-phosphate <=> D-Glucose 6-phosphate (R08639, EC 5.4.2.2). Catalysed by phosphoglucomutase: JD108_11610.
- D-Glucose 6-phosphate <=> D-Glucose. ATP + D-Glucose <=> ADP + D-Glucose 6-phosphate (R00299, EC 2.7.1.2). Catalysed by glucokinase: JD108_03230.
- D-Glucose 6-phosphate <=> D-Fructose 6-phosphate (R00771, EC 5.3.1.9). Catalysed by glucose-6-phosphate isomerase: JD108_18775.
- D-Glucose 6-phosphate <=> 1D-myo-Inositol 3-phosphate (R07324, EC 5.5.1.4). Catalysed by myo-inositol-1-phosphate synthase: JD108_11585.
- 1D-myo-Inositol 3-phosphate <=> myo-Inositol. 1D-myo-Inositol 3-phosphate + H2O <=> myo-Inositol + Orthophosphate (R01187, EC 3.1.3.25). Catalysed by myo-inositol-1(or 4)-monophosphatase: JD108_06045, JD108_06245.
- L-Homoserine <=> O-Succinyl-L-homoserine. Succinyl-CoA + L-Homoserine <=> CoA + O-Succinyl-L-homoserine (R01777, EC 2.3.1.46). Catalysed by homoserine O-succinyltransferase/O-acetyltransferase: metA (JD108_18910).
- O-Succinyl-L-homoserine <=> Succinate + L-Cystathionine. O-Succinyl-L-homoserine + L-Cysteine <=> L-Cystathionine + Succinate (R03260, EC 2.5.1.48). Catalysed by cystathionine gamma-synthase: JD108_08340.
- Succinate <=> Succinyl-CoA. ATP + Succinate + CoA <=> ADP + Orthophosphate + Succinyl-CoA (R00405, EC 6.2.1.5). Catalysed by succinyl-CoA synthetase alpha subunit: sucD (JD108_09765), JD108_17215; succinyl-CoA synthetase beta subunit: sucC (JD108_09760), JD108_17220.
- Succinate <=> Fumarate. Quinone + Succinate <=> Hydroquinone + Fumarate (R02164, EC 1.3.5.1). Catalysed by succinate dehydrogenase flavoprotein subunit: sdhA (JD108_16000), sdhA (JD108_17200); succinate dehydrogenase iron-sulfur subunit: sdhB (JD108_15995), sdhB (JD108_17195); succinate dehydrogenase cytochrome b subunit: JD108_16005, JD108_17205.
- Succinate <=> Succinyl-CoA. Succinyl-CoA + Acetate <=> Acetyl-CoA + Succinate (R10343, EC 2.8.3.18). Catalysed by succinyl-CoA:acetate CoA-transferase: JD108_01985.
- L-Threonine <=> Glycine. L-Threonine <=> Glycine + Acetaldehyde (R00751, EC 4.1.2.48). Catalysed by threonine aldolase: JD108_05235, ltaE (JD108_10510).
- L-Threonine <=> 2-Oxobutanoate. L-Threonine <=> 2-Oxobutanoate + Ammonia (R00996, EC 4.3.1.19). Catalysed by threonine dehydratase: JD108_05600, ilvA.
- Penicillin <=> Penicilloic acid. Penicillin + H2O <=> Penicilloic acid (R06363, EC 3.5.2.6). Catalysed by beta-lactamase class A: JD108_14585.
- Fe-coproporphyrin III <=> Coproporphyrin III. Fe-coproporphyrin III + 2 H+ <=> Coproporphyrin III + Fe2+ (R11329, EC 4.99.1.9). Catalysed by protoporphyrin/coproporphyrin ferrochelatase: hemH.
- Aminofructose 6-phosphate <=> Iminoerythrose 4-phosphate. Aminofructose 6-phosphate + D-Ribose 5-phosphate <=> Iminoerythrose 4-phosphate + Sedoheptulose 7-phosphate (R06590, EC 2.2.1.1). Catalysed by transketolase: tkt.
- AMP <=> ADP. ATP + AMP <=> 2 ADP (R00127, EC 2.7.4.3). Catalysed by adenylate kinase: JD108_01470.
- IMP <=> 1-(5'-Phosphoribosyl)-5-formamido-4-imidazolecarboxamide. IMP + H2O <=> 1-(5'-Phosphoribosyl)-5-formamido-4-imidazolecarboxamide (R01127, EC 3.5.4.10). Catalysed by phosphoribosylaminoimidazolecarboxamide formyltransferase / IMP cyclohydrolase: purH (JD108_02980).
- IMP <=> Xanthosine 5'-phosphate. IMP + NAD+ + H2O <=> Xanthosine 5'-phosphate + NADH + H+ (R01130, EC 1.1.1.205). Catalysed by IMP dehydrogenase: guaB (JD108_00110).
- Xanthosine 5'-phosphate <=> Xanthine. Xanthosine 5'-phosphate + Diphosphate <=> Xanthine + 5-Phospho-alpha-D-ribose 1-diphosphate (R02142, EC 2.4.2.22, 2.4.2.8). Catalysed by hypoxanthine phosphoribosyltransferase: hpt (JD108_00805); xanthine phosphoribosyltransferase: JD108_05800.
- Xanthosine 5'-phosphate <=> Xanthosine. Xanthosine 5'-phosphate + H2O <=> Xanthosine + Orthophosphate (R02719, EC 3.1.3.5). Catalysed by 5'/3'-nucleotidase: surE (JD108_07190); 5'-nucleotidase / UDP-sugar diphosphatase: JD108_15590.
- Xanthosine <=> Xanthine. Xanthosine + Orthophosphate <=> Xanthine + alpha-D-Ribose 1-phosphate (R02297, EC 2.4.2.1). Catalysed by purine-nucleoside phosphorylase: JD108_12930; purine-nucleoside phosphorylase: deoD (JD108_11860).
- L-Asparagine <=> L-Aspartate. L-Asparagine + H2O <=> L-Aspartate + Ammonia (R00485, EC 3.5.1.1). Catalysed by L-asparaginase: JD108_09700, JD108_12580.
- Sulfate <=> Adenylyl sulfate. ATP + Sulfate <=> Diphosphate + Adenylyl sulfate (R00529, EC 2.7.7.4). Catalysed by sulfate adenylyltransferase: sat (JD108_16320).
- L-Asparagine <=> L-Aspartate. ATP + L-Aspartate + L-Glutamine + H2O <=> AMP + Diphosphate + L-Asparagine + L-Glutamate (R00578, EC 6.3.5.4). Catalysed by asparagine synthase (glutamine-hydrolysing): asnB (JD108_13730), asnB (JD108_14490).
- N-Acetylornithine <=> L-Ornithine. N-Acetylornithine + H2O <=> Acetate + L-Ornithine (R00669, EC 3.5.1.16). Catalysed by acetylornithine deacetylase: JD108_14055.
- 5-Phosphoribosylamine <=> 5-Phospho-alpha-D-ribose 1-diphosphate. 5-Phosphoribosylamine + Diphosphate + L-Glutamate <=> L-Glutamine + 5-Phospho-alpha-D-ribose 1-diphosphate + H2O (R01072, EC 2.4.2.14). Catalysed by amidophosphoribosyltransferase: JD108_02955.
- L-Leucine <=> 4-Methyl-2-oxopentanoate. L-Leucine + H2O + NAD+ <=> 4-Methyl-2-oxopentanoate + Ammonia + NADH + H+ (R01088, EC 1.4.1.9). Catalysed by leucine dehydrogenase: JD108_13020.
- L-Leucine <=> 4-Methyl-2-oxopentanoate. L-Leucine + 2-Oxoglutarate <=> 4-Methyl-2-oxopentanoate + L-Glutamate (R01090, EC 2.6.1.42). Catalysed by branched-chain amino acid aminotransferase: JD108_16745.
- Butanoyl-CoA <=> Crotonoyl-CoA. Butanoyl-CoA + FAD <=> FADH2 + Crotonoyl-CoA (R01175, EC 1.3.8.1). Catalysed by butyryl-CoA dehydrogenase: JD108_20905.
- beta-D-Glucose <=> beta-D-Glucose 6-phosphate. ATP + beta-D-Glucose <=> ADP + beta-D-Glucose 6-phosphate (R01600, EC 2.7.1.2). Catalysed by glucokinase: JD108_03230.
- Apo-[acyl-carrier protein] <=> Acyl-carrier protein. CoA + Apo-[acyl-carrier protein] <=> Adenosine 3',5'-bisphosphate + Acyl-carrier protein (R01625, EC 2.7.8.7). Catalysed by holo-[acyl-carrier protein] synthase: acpS (JD108_02515).
- alpha-D-Glucose <=> alpha-D-Glucose 6-phosphate. ATP + alpha-D-Glucose <=> ADP + alpha-D-Glucose 6-phosphate (R01786, EC 2.7.1.2). Catalysed by glucokinase: JD108_03230.
- N-Acetylornithine <=> N-Acetyl-L-glutamate 5-semialdehyde. N-Acetylornithine + 2-Oxoglutarate <=> N-Acetyl-L-glutamate 5-semialdehyde + L-Glutamate (R02283, EC 2.6.1.11). Catalysed by acetylornithine/N-succinyldiaminopimelate aminotransferase: JD108_08185, JD108_19960.
- N6-Acetyl-LL-2,6-diaminoheptanedioate <=> LL-2,6-Diaminoheptanedioate. N6-Acetyl-LL-2,6-diaminoheptanedioate + H2O <=> Acetate + LL-2,6-Diaminoheptanedioate (R02733, EC 3.5.1.47). Catalysed by N-acetyldiaminopimelate deacetylase: JD108_08190.
- (S)-3-Hydroxybutanoyl-CoA <=> Crotonoyl-CoA. (S)-3-Hydroxybutanoyl-CoA <=> Crotonoyl-CoA + H2O (R03026, EC 4.2.1.150, 4.2.1.17). Catalysed by enoyl-CoA hydratase: JD108_21640; short-chain-enoyl-CoA hydratase: JD108_08440.
- (S)-2-Methylbutanoyl-CoA <=> 2-Methylbut-2-enoyl-CoA. (S)-2-Methylbutanoyl-CoA + Acceptor <=> 2-Methylbut-2-enoyl-CoA + Reduced acceptor (R03172, EC 1.3.8.1). Catalysed by butyryl-CoA dehydrogenase: JD108_20905.
- Links (S)-2-Methylbutanoyl-CoA and CoA. (S)-2-Methylbutanoyl-CoA + Enzyme N6-(dihydrolipoyl)lysine <=> CoA + [Dihydrolipoyllysine-residue (2-methylpropanoyl)transferase] S-(2-methylbutanoyl)dihydrolipoyllysine (R03174, EC 2.3.1.168). Catalysed by 2-oxoisovalerate dehydrogenase E2 component (dihydrolipoyl transacylase): JD108_13000.
- 5-Phosphoribosylamine <=> 5'-Phosphoribosylglycinamide. ATP + 5-Phosphoribosylamine + Glycine <=> ADP + Orthophosphate + 5'-Phosphoribosylglycinamide (R04144, EC 6.3.4.13). Catalysed by phosphoribosylamine---glycine ligase: purD (JD108_02985).
- 5'-Phosphoribosylglycinamide <=> 5'-Phosphoribosyl-N-formylglycinamide. 10-Formyltetrahydrofolate + 5'-Phosphoribosylglycinamide <=> Tetrahydrofolate + 5'-Phosphoribosyl-N-formylglycinamide (R04325, EC 2.1.2.2). Catalysed by phosphoribosylglycinamide formyltransferase 1: purN (JD108_02965).
- 5'-Phosphoribosyl-N-formylglycinamide <=> 2-(Formamido)-N1-(5'-phosphoribosyl)acetamidine. ATP + 5'-Phosphoribosyl-N-formylglycinamide + L-Glutamine + H2O <=> ADP + Orthophosphate + 2-(Formamido)-N1-(5'-phosphoribosyl)acetamidine + L-Glutamate (R04463, EC 6.3.5.3). Catalysed by phosphoribosylformylglycinamidine synthase subunit PurS: purS (JD108_02940); phosphoribosylformylglycinamidine synthase subunit PurQ / glutaminase: purQ; phosphoribosylformylglycinamidine synthase subunit PurL: purL (JD108_02950).
- 2-(Formamido)-N1-(5'-phosphoribosyl)acetamidine <=> Aminoimidazole ribotide. ATP + 2-(Formamido)-N1-(5'-phosphoribosyl)acetamidine <=> ADP + Orthophosphate + Aminoimidazole ribotide (R04208, EC 6.3.3.1). Catalysed by phosphoribosylformylglycinamidine cyclo-ligase: JD108_02960.
- Aminoimidazole ribotide <=> 5-Carboxyamino-1-(5-phospho-D-ribosyl)imidazole. ATP + Aminoimidazole ribotide + HCO3- <=> ADP + Orthophosphate + 5-Carboxyamino-1-(5-phospho-D-ribosyl)imidazole (R07404, EC 6.3.4.18). Catalysed by 5-(carboxyamino)imidazole ribonucleotide synthase: purK (JD108_02855).
- 5-Carboxyamino-1-(5-phospho-D-ribosyl)imidazole <=> 1-(5-Phospho-D-ribosyl)-5-amino-4-imidazolecarboxylate (R07405, EC 5.4.99.18). Catalysed by 5-(carboxyamino)imidazole ribonucleotide mutase: purE (JD108_02850).
- 1-(5-Phospho-D-ribosyl)-5-amino-4-imidazolecarboxylate <=> 1-(5'-Phosphoribosyl)-5-amino-4-(N-succinocarboxamide)-imidazole. ATP + 1-(5-Phospho-D-ribosyl)-5-amino-4-imidazolecarboxylate + L-Aspartate <=> ADP + Orthophosphate + 1-(5'-Phosphoribosyl)-5-amino-4-(N-succinocarboxamide)-imidazole (R04591, EC 6.3.2.6). Catalysed by phosphoribosylaminoimidazole-succinocarboxamide synthase: JD108_02935.
- 1-(5'-Phosphoribosyl)-5-amino-4-(N-succinocarboxamide)-imidazole <=> 1-(5'-Phosphoribosyl)-5-amino-4-imidazolecarboxamide. 1-(5'-Phosphoribosyl)-5-amino-4-(N-succinocarboxamide)-imidazole <=> Fumarate + 1-(5'-Phosphoribosyl)-5-amino-4-imidazolecarboxamide (R04559, EC 4.3.2.2). Catalysed by adenylosuccinate lyase: purB (JD108_02860).
- 1-(5'-Phosphoribosyl)-5-amino-4-imidazolecarboxamide <=> 1-(5'-Phosphoribosyl)-5-formamido-4-imidazolecarboxamide. 10-Formyltetrahydrofolate + 1-(5'-Phosphoribosyl)-5-amino-4-imidazolecarboxamide <=> Tetrahydrofolate + 1-(5'-Phosphoribosyl)-5-formamido-4-imidazolecarboxamide (R04560, EC 2.1.2.3). Catalysed by phosphoribosylaminoimidazolecarboxamide formyltransferase / IMP cyclohydrolase: purH.
- (2S,3S)-3-Hydroxy-2-methylbutanoyl-CoA <=> 2-Methylbut-2-enoyl-CoA. (2S,3S)-3-Hydroxy-2-methylbutanoyl-CoA <=> 2-Methylbut-2-enoyl-CoA + H2O (R04204, EC 4.2.1.17). Catalysed by enoyl-CoA hydratase: JD108_21640.
- 2-Octaprenyl-6-methoxy-1,4-benzoquinone <=> 2-Octaprenyl-3-methyl-6-methoxy-1,4-benzoquinone. 2-Octaprenyl-6-methoxy-1,4-benzoquinone + S-Adenosyl-L-methionine <=> 2-Octaprenyl-3-methyl-6-methoxy-1,4-benzoquinone + S-Adenosyl-L-homocysteine (R04990). Catalysed by demethylmenaquinone methyltransferase / 2-methoxy-6-polyprenyl-1,4-benzoquinol methylase: JD108_12435.
- (S)-3-Methyl-2-oxopentanoic acid + Enzyme N6-(lipoyl)lysine <=> [Dihydrolipoyllysine-residue (2-methylpropanoyl)transferase] S-(2-methylbutanoyl)dihydrolipoyllysine + CO2 (R04225, EC 1.2.4.4). Catalysed by 2-oxoisovalerate dehydrogenase E1 component subunit alpha: JD108_13010; 2-oxoisovalerate dehydrogenase E1 component subunit beta: JD108_13005.
- Enzyme N6-(dihydrolipoyl)lysine + NAD+ <=> Enzyme N6-(lipoyl)lysine + NADH + H+ (R07618, EC 1.8.1.4). Catalysed by dihydrolipoyl dehydrogenase: lpdA.

## Other genes on the map
- JD108_11655: nitric oxide synthase oxygenase [K00491; EC 1.14.14.47]
- plsX (JD108_09530): phosphate acyltransferase PlsX [K03621; EC 2.3.1.274]

## Modules complete in this genome
- Lysine biosynthesis, DAP aminotransferase pathway, aspartate => lysine (M00527)
- Valine/isoleucine biosynthesis, pyruvate => valine / 2-oxobutanoate => isoleucine (M00019)
- Cysteine biosynthesis, serine => cysteine (M00021)
- Shikimate pathway, phosphoenolpyruvate + erythrose-4P => chorismate (M00022)
- C10-C20 isoprenoid biosynthesis, bacteria (M00364)
- Glyoxylate cycle (M00012)
- Pantothenate biosynthesis, valine/L-aspartate => pantothenate (M00119)
- Threonine biosynthesis, aspartate => homoserine => threonine (M00018)
- C5 isoprenoid biosynthesis, non-mevalonate pathway (M00096)
- Leucine biosynthesis, 2-oxoisovalerate => 2-oxoisocaproate (M00432)

## Related pathways
- Glycolysis / Gluconeogenesis; Citrate cycle (TCA cycle); Pentose phosphate pathway; Ubiquinone and other terpenoid-quinone biosynthesis; Arginine biosynthesis; Purine metabolism; Alanine, aspartate and glutamate metabolism; Glycine, serine and threonine metabolism; Monobactam biosynthesis; Cysteine and methionine metabolism; Valine, leucine and isoleucine degradation; Valine, leucine and isoleucine biosynthesis; Lysine biosynthesis; Carbapenem biosynthesis; Histidine metabolism; Tryptophan metabolism; Phenylalanine, tyrosine and tryptophan biosynthesis; Novobiocin biosynthesis; Cyanoamino acid metabolism; Starch and sucrose metabolism; Streptomycin biosynthesis; Glycerophospholipid metabolism; alpha-Linolenic acid metabolism; Glyoxylate and dicarboxylate metabolism; Butanoate metabolism; Riboflavin metabolism; Pantothenate and CoA biosynthesis; Porphyrin metabolism; Terpenoid backbone biosynthesis; Carotenoid biosynthesis; Biosynthesis of various plant secondary metabolites
